Fatty Acid Biosynthesis FASII in Bacillus subtilis subsp. subtilis str. 168
Subsystem of Bacillus_subtilis_subsp._subtilis_str._168_SEED_model (yw595/SEED), a genome-scale metabolic model of Bacillus subtilis subsp. subtilis str. 168. It holds 40 reactions and 17 genes.

1. (3R)-3-Hydroxybutanoyl-[acyl-carrier-protein] hydro-lyase, EC 2.3.1.85
   (R)-3-Hydroxydecanoyl-[acyl-carrier protein] ⇌ H2O + (2E)-Decenoyl-[acp]  (cytosol)
   Genes: peg.3644

2. Decanoyl-[acyl-carrier protein]:malonyl-CoA, EC 1.3.1.10
   NADPH + H+ + (2E)-Decenoyl-[acp] → NADP + Decanoyl-ACP  (cytosol)
   Genes: peg.864

3. Decanoyl-[acyl-carrier protein]:malonyl-[acyl-carrier-protein], EC 2.3.1.41
   H+ + Decanoyl-ACP + Malonyl-acyl-carrierprotein- → CO2 + 3-oxododecanoyl-acp + ACP  (cytosol)
   Genes: peg.1134 and peg.1135

4. (3R)-3-Hydroxydodecanoyl-[acyl-carrier-protein]:NADP+ oxidoreductase, EC 1.1.1.100
   NADP + D-3-Hydroxydodecanoyl-[acp] ⇌ NADPH + H+ + 3-oxododecanoyl-acp  (cytosol)
   Genes: (peg.1593) or (peg.2945) or (peg.3296)

5. acetyl-CoA:[acyl-carrier-protein] S-acetyltransferase, EC 2.3.1.180
   Acetyl-CoA + ACP ⇌ CoA + Acetyl-ACP  (cytosol)
   Genes: peg.1134 and peg.1135

6. Acyl-[acyl-carrier-protein]:malonyl-[acyl-carrier-protein], EC 2.3.1.41
   H+ + Malonyl-acyl-carrierprotein- + Acetyl-ACP → CO2 + Acetoacetyl-ACP + ACP  (cytosol)
   Genes: peg.1134 and peg.1135

7. (3R)-3-Hydroxybutanoyl-[acyl-carrier protein]:NADP+ oxidoreductase, EC 1.1.1.100
   NADP + (R)-3-Hydroxybutanoyl-[acyl-carrier protein] ⇌ NADPH + H+ + Acetoacetyl-ACP  (cytosol)
   Genes: (peg.1593) or (peg.2945) or (peg.3296)

8. CoA:apo-[acyl-carrier-protein] pantetheinephosphotransferase, EC 2.7.8.-, 2.7.8.7
   CoA + apo-ACP ⇌ Adenosine 3-5-bisphosphate + ACP  (cytosol)
   Genes: peg.462

9. malonyl-ACP:[acyl-carrier-protein] transferase, EC 2.3.1.39
   Malonyl-CoA + ACP ⇌ CoA + Malonyl-acyl-carrierprotein-  (cytosol)
   Genes: (peg.1592) or (peg.1714)

10. butyryl-[acyl-carrier protein]:malonyl-[acyl-carrier-protein], EC 2.3.1.41
   H+ + Butyryl-ACP + Malonyl-acyl-carrierprotein- → CO2 + 3-Oxohexanoyl-[acp] + ACP  (cytosol)
   Genes: peg.1134 and peg.1135

11. (3R)-3-Hydroxyhexanoyl-[acyl-carrier-protein]:NADP+ oxidoreductase, EC 1.1.1.100
   NADP + D-3-Hydroxyhexanoyl-[acp] ⇌ NADPH + H+ + 3-Oxohexanoyl-[acp]  (cytosol)
   Genes: (peg.1593) or (peg.2945) or (peg.3296)

12. Tetradecanoyl-[acyl-carrier protein]:malonyl-[acyl-carrier-protein], EC 2.3.1.41
   H+ + Myristoyl-ACP + Malonyl-acyl-carrierprotein- → CO2 + 3-oxohexadecanoyl-acp + ACP  (cytosol)
   Genes: peg.1134 and peg.1135

13. (3R)-3-Hydroxypalmitoyl-[acyl-carrier-protein]:NADP+ oxidoreductase, EC 1.1.1.100
   NADP + R-3-hydroxypalmitoyl-acyl-carrierprotein- ⇌ NADPH + H+ + 3-oxohexadecanoyl-acp  (cytosol)
   Genes: (peg.1593) or (peg.2945) or (peg.3296)

14. hexanoyl-[acyl-carrier protein]:malonyl-[acyl-carrier-protein], EC 2.3.1.41
   H+ + Hexanoyl-ACP + Malonyl-acyl-carrierprotein- → CO2 + 3-oxooctanoyl-acp + ACP  (cytosol)
   Genes: peg.1134 and peg.1135

15. (3R)-3-Hydroxyoctanoyl-[acyl-carrier-protein]:NADP+ oxidoreductase, EC 1.1.1.100
   NADP + (R)-3-Hydroxyoctanoyl-[acyl-carrier protein] ⇌ NADPH + H+ + 3-oxooctanoyl-acp  (cytosol)
   Genes: (peg.1593) or (peg.2945) or (peg.3296)

16. dodecanoyl-[acyl-carrier-protein]:malonyl-[acyl-carrier-protein], EC 2.3.1.41
   H+ + Dodecanoyl-ACP + Malonyl-acyl-carrierprotein- → CO2 + 3-oxotetradecanoyl-acp + ACP  (cytosol)
   Genes: peg.1134 and peg.1135

17. (3R)-3-Hydroxytetradecanoyl-[acyl-carrier-protein]:NADP+, EC 1.1.1.100
   NADP + HMA ⇌ NADPH + H+ + 3-oxotetradecanoyl-acp  (cytosol)
   Genes: (peg.1593) or (peg.2945) or (peg.3296)

18. Octanoyl-[acyl-carrier protein]:malonyl-[acyl-carrier-protein], EC 2.3.1.41
   H+ + Octanoyl-ACP + Malonyl-acyl-carrierprotein- → CO2 + 3-oxodecanoyl-acp + ACP  (cytosol)
   Genes: peg.1134 and peg.1135

19. (3R)-3-Hydroxydecanoyl-[acyl-carrier-protein]:NADP+ oxidoreductase, EC 1.1.1.100
   NADP + (R)-3-Hydroxydecanoyl-[acyl-carrier protein] ⇌ NADPH + H+ + 3-oxodecanoyl-acp  (cytosol)
   Genes: (peg.1593) or (peg.2945) or (peg.3296)

20. Decanoyl-[acyl-carrier protein]:malonyl-CoA, EC 1.3.1.9
   NADH + H+ + (2E)-Decenoyl-[acp] → NAD + Decanoyl-ACP  (cytosol)
   Genes: peg.1173

21. (3R)-3-Hydroxybutanoyl-[acyl-carrier-protein] hydro-lyase, EC 2.3.1.85
   D-3-Hydroxyhexanoyl-[acp] ⇌ H2O + (2E)-Hexenoyl-[acp]  (cytosol)
   Genes: peg.3644

22. Hexanoyl-[acyl-carrier protein]:oxoacyl- and enoyl-reducing and, EC 1.3.1.10
   NADPH + H+ + (2E)-Hexenoyl-[acp] → NADP + Hexanoyl-ACP  (cytosol)
   Genes: peg.864

23. Hexanoyl-[acyl-carrier protein]:malonyl-CoA, EC 1.3.1.9
   NADH + H+ + (2E)-Hexenoyl-[acp] → NAD + Hexanoyl-ACP  (cytosol)
   Genes: peg.1173

24. (3R)-3-Hydroxypalmitoyl-[acyl-carrier-protein] hydro-lyase, EC 2.3.1.85
   HMA ⇌ H2O + (2E)-Tetradecenoyl-[acp]  (cytosol)
   Genes: peg.3644

25. Tetradecanoyl-[acyl-carrier protein]:malonyl-CoA, EC 1.3.1.9
   NADH + H+ + (2E)-Tetradecenoyl-[acp] → NAD + Myristoyl-ACP  (cytosol)
   Genes: peg.1173

26. Tetradecanoyl-[acyl-carrier protein]:malonyl-CoA, EC 1.3.1.10
   NADPH + H+ + (2E)-Tetradecenoyl-[acp] → NADP + Myristoyl-ACP  (cytosol)
   Genes: peg.864

27. (3R)-3-Hydroxybutanoyl-[acyl-carrier-protein] hydro-lyase, EC 2.3.1.85
   (R)-3-Hydroxyoctanoyl-[acyl-carrier protein] ⇌ H2O + (2E)-Octenoyl-[acp]  (cytosol)
   Genes: peg.3644

28. Octanoyl-[acyl-carrier protein]:malonyl-CoA, EC 1.3.1.10
   NADPH + H+ + (2E)-Octenoyl-[acp] → NADP + Octanoyl-ACP  (cytosol)
   Genes: peg.864

29. Octanoyl-[acyl-carrier protein]:malonyl-CoA, EC 1.3.1.9
   NADH + H+ + (2E)-Octenoyl-[acp] → NAD + Octanoyl-ACP  (cytosol)
   Genes: peg.1173

30. (3R)-3-Hydroxypalmitoyl-[acyl-carrier-protein] hydro-lyase, EC 2.3.1.85
   R-3-hydroxypalmitoyl-acyl-carrierprotein- ⇌ H2O + (2E)-Hexadecenoyl-[acp]  (cytosol)
   Genes: peg.3644

31. Hexadecanoyl-[acyl-carrier protein]:malonyl-CoA, EC 1.3.1.9
   NADH + H+ + (2E)-Hexadecenoyl-[acp] → NAD + hexadecanoyl-acp  (cytosol)
   Genes: peg.1173

32. Hexadecanoyl-[acyl-carrier protein:malonyl-CoA, EC 1.3.1.10
   NADPH + H+ + (2E)-Hexadecenoyl-[acp] → NADP + hexadecanoyl-acp  (cytosol)
   Genes: peg.864

33. (3R)-3-Hydroxybutanoyl-[acyl-carrier-protein] hydro-lyase, EC 4.2.1.58
   (R)-3-Hydroxybutanoyl-[acyl-carrier protein] ⇌ H2O + But-2-enoyl-[acyl-carrier protein]  (cytosol)
   Genes: peg.3644

34. Butyryl-[acyl-carrier protein]:malonyl-CoA, EC 1.3.1.9
   NADH + H+ + But-2-enoyl-[acyl-carrier protein] → NAD + Butyryl-ACP  (cytosol)
   Genes: peg.1173

35. Butyryl-[acyl-carrier protein]:malonyl-CoA, EC 1.3.1.10
   NADPH + H+ + But-2-enoyl-[acyl-carrier protein] → NADP + Butyryl-ACP  (cytosol)
   Genes: peg.864

36. (3R)-3-Hydroxybutanoyl-[acyl-carrier-protein] hydro-lyase, EC 2.3.1.85
   D-3-Hydroxydodecanoyl-[acp] ⇌ H2O + (2E)-Dodecenoyl-[acp]  (cytosol)
   Genes: peg.3644

37. Dodecanoyl-[acyl-carrier protein]:malonyl-CoA, EC 1.3.1.9
   NADH + H+ + (2E)-Dodecenoyl-[acp] → NAD + Dodecanoyl-ACP  (cytosol)
   Genes: peg.1173

38. Dodecanoyl-[acyl-carrier protein]: malonyl-CoA, EC 1.3.1.10
   NADPH + H+ + (2E)-Dodecenoyl-[acp] → NADP + Dodecanoyl-ACP  (cytosol)
   Genes: peg.864

39. Acetyl-CoA:carbon-dioxide ligase (ADP-forming), EC 6.4.1.2
   Acetyl-CoA + Carboxybiotin-carboxyl-carrier protein ⇌ Malonyl-CoA + Holo-[carboxylase]  (cytosol)
   Genes: (peg.2396) or (peg.2923 and peg.2924)

40. biotin-carboxyl-carrier-protein:carbon-dioxide ligase (ADP-forming), EC 6.3.4.14
   ATP + H2CO3 + Holo-[carboxylase] ⇌ ADP + Phosphate + H+ + Carboxybiotin-carboxyl-carrier protein  (cytosol)
   Genes: peg.2248 and peg.2438 and peg.2439

Genes: peg.864, peg.1173, peg.3644, peg.1593, peg.2945, peg.3296, peg.1134, peg.1135, peg.2396, peg.2923, peg.2924, peg.462, peg.2248, peg.2438, peg.2439, peg.1592, peg.1714